Aminobenzoate degradation - Enterobacter ludwigii EN-119
KEGG pathway elg00627
Organism: Enterobacter ludwigii EN-119 (Prokaryotes > Bacteria > Enterobacteria > Enterobacter)
Genes are placed on KEGG's reference pathway by orthology. The organism may not use every step.
Class: Metabolism > Xenobiotics biodegradation and metabolism

[Reactions]
* Benzoyl phosphate => Benzoate. Benzoyl phosphate + H2O <=> Benzoate + Orthophosphate (R01421, EC 3.6.1.7). Catalysed by acylphosphatase: BH714_03825.
* Phenol => 4-Hydroxybenzoate. 4-Hydroxybenzoate <=> Phenol + CO2 (R01238, EC 4.1.1.61). Catalysed by vanillate/4-hydroxybenzoate decarboxylase subunit C: BH714_21980; flavin prenyltransferase: BH714_11990, BH714_21975; vanillate/4-hydroxybenzoate decarboxylase subunit D: BH714_21985.
* Crotonoyl-CoA => (S)-3-Hydroxybutanoyl-CoA. (S)-3-Hydroxybutanoyl-CoA <=> Crotonoyl-CoA + H2O (R03026, EC 4.2.1.17). Catalysed by enoyl-CoA hydratase: BH714_06545.
* Gallate => 1,2,3-Trihydroxybenzene. Gallate <=> 1,2,3-Trihydroxybenzene + CO2 (R03247, EC 4.1.1.59). Catalysed by gallate decarboxylase subunit C: BH714_07495.
